A KEGG organism pathway
Organism: Fulmarus glacialis (Northern fulmar) (Eukaryotes > Animals > Birds > other Neoaves) (part 1 of 11)
Genes are placed on KEGG's reference pathway by orthology. The organism may not use every step.

Reaction sequence 1
1. Acetyl-[acyl-carrier protein] + Malonyl-[acyl-carrier protein] <=> Acetoacetyl-[acp]. Acetyl-[acyl-carrier protein] + Malonyl-[acyl-carrier protein] <=> Acetoacetyl-[acp] + CO2 + Acyl-carrier protein (R04355, EC 2.3.1.179, 2.3.1.85). Catalysed by fatty acid synthase, animal type: FASN (104074865); 3-oxoacyl-[acyl-carrier-protein] synthase II: OXSM (104071238).
2. Acetoacetyl-[acp] <=> (3R)-3-Hydroxybutanoyl-[acyl-carrier protein]. (3R)-3-Hydroxybutanoyl-[acyl-carrier protein] + NADP+ <=> Acetoacetyl-[acp] + NADPH + H+ (R04533, EC 2.3.1.85, 1.1.1.-). Catalysed by fatty acid synthase, animal type: FASN; carbonyl reductase 4 / 3-oxoacyl-[acyl-carrier protein] reductase beta subunit: CBR4 (104069900).
3. (3R)-3-Hydroxybutanoyl-[acyl-carrier protein] <=> But-2-enoyl-[acyl-carrier protein]. (3R)-3-Hydroxybutanoyl-[acyl-carrier protein] <=> But-2-enoyl-[acyl-carrier protein] + H2O (R04428, EC 2.3.1.85, 4.2.1.-). Catalysed by fatty acid synthase, animal type: FASN; 3-hydroxyacyl-thioester dehydratase, animal type: 104070237.
4. But-2-enoyl-[acyl-carrier protein] <=> Butyryl-[acp]. Butyryl-[acp] + NADP+ <=> But-2-enoyl-[acyl-carrier protein] + NADPH + H+ (R04430, EC 2.3.1.85, 1.3.1.-). Catalysed by fatty acid synthase, animal type: FASN; mitochondrial enoyl-[acyl-carrier protein] reductase / trans-2-enoyl-CoA reductase: MECR (104083553).
5. Butyryl-[acp] + Malonyl-[acyl-carrier protein] <=> 3-Oxohexanoyl-[acp]. Butyryl-[acp] + Malonyl-[acyl-carrier protein] <=> 3-Oxohexanoyl-[acp] + CO2 + Acyl-carrier protein (R04952, EC 2.3.1.179, 2.3.1.85). Catalysed by fatty acid synthase, animal type: FASN; 3-oxoacyl-[acyl-carrier-protein] synthase II: OXSM.
6. 3-Oxohexanoyl-[acp] <=> (3R)-3-Hydroxyhexanoyl-[acyl-carrier protein]. (3R)-3-Hydroxyhexanoyl-[acyl-carrier protein] + NADP+ <=> 3-Oxohexanoyl-[acp] + NADPH + H+ (R04953, EC 2.3.1.85, 1.1.1.-). Catalysed by fatty acid synthase, animal type: FASN; carbonyl reductase 4 / 3-oxoacyl-[acyl-carrier protein] reductase beta subunit: CBR4.
7. (3R)-3-Hydroxyhexanoyl-[acyl-carrier protein] <=> trans-Hex-2-enoyl-[acp]. (3R)-3-Hydroxyhexanoyl-[acyl-carrier protein] <=> trans-Hex-2-enoyl-[acp] + H2O (R04954, EC 2.3.1.85, 4.2.1.-). Catalysed by fatty acid synthase, animal type: FASN; 3-hydroxyacyl-thioester dehydratase, animal type: 104070237.
8. trans-Hex-2-enoyl-[acp] <=> Hexanoyl-[acp]. Hexanoyl-[acp] + NADP+ <=> trans-Hex-2-enoyl-[acp] + NADPH + H+ (R04956, EC 2.3.1.85, 1.3.1.-). Catalysed by fatty acid synthase, animal type: FASN; mitochondrial enoyl-[acyl-carrier protein] reductase / trans-2-enoyl-CoA reductase: MECR.
9. Hexanoyl-[acp] + Malonyl-[acyl-carrier protein] <=> 3-Oxooctanoyl-[acp]. Hexanoyl-[acp] + Malonyl-[acyl-carrier protein] <=> 3-Oxooctanoyl-[acp] + CO2 + Acyl-carrier protein (R04957, EC 2.3.1.179, 2.3.1.85). Catalysed by fatty acid synthase, animal type: FASN; 3-oxoacyl-[acyl-carrier-protein] synthase II: OXSM.
10. 3-Oxooctanoyl-[acp] <=> (3R)-3-Hydroxyoctanoyl-[acyl-carrier protein]. (3R)-3-Hydroxyoctanoyl-[acyl-carrier protein] + NADP+ <=> 3-Oxooctanoyl-[acp] + NADPH + H+ (R04536, EC 2.3.1.85, 1.1.1.-). Catalysed by fatty acid synthase, animal type: FASN; carbonyl reductase 4 / 3-oxoacyl-[acyl-carrier protein] reductase beta subunit: CBR4.
11. (3R)-3-Hydroxyoctanoyl-[acyl-carrier protein] <=> trans-Oct-2-enoyl-[acp]. (3R)-3-Hydroxyoctanoyl-[acyl-carrier protein] <=> trans-Oct-2-enoyl-[acp] + H2O (R04537, EC 2.3.1.85, 4.2.1.-). Catalysed by fatty acid synthase, animal type: FASN; 3-hydroxyacyl-thioester dehydratase, animal type: 104070237.
12. trans-Oct-2-enoyl-[acp] <=> Octanoyl-[acp]. Octanoyl-[acp] + NADP+ <=> trans-Oct-2-enoyl-[acp] + NADPH + H+ (R04959, EC 2.3.1.85, 1.3.1.-). Catalysed by fatty acid synthase, animal type: FASN; mitochondrial enoyl-[acyl-carrier protein] reductase / trans-2-enoyl-CoA reductase: MECR.
13. Octanoyl-[acp] + Malonyl-[acyl-carrier protein] <=> 3-Oxodecanoyl-[acp]. Octanoyl-[acp] + Malonyl-[acyl-carrier protein] <=> 3-Oxodecanoyl-[acp] + CO2 + Acyl-carrier protein (R04960, EC 2.3.1.179, 2.3.1.85). Catalysed by fatty acid synthase, animal type: FASN; 3-oxoacyl-[acyl-carrier-protein] synthase II: OXSM.
14. 3-Oxodecanoyl-[acp] <=> (3R)-3-Hydroxydecanoyl-[acyl-carrier protein]. (3R)-3-Hydroxydecanoyl-[acyl-carrier protein] + NADP+ <=> 3-Oxodecanoyl-[acp] + NADPH (R04534, EC 2.3.1.85, 1.1.1.-). Catalysed by fatty acid synthase, animal type: FASN; carbonyl reductase 4 / 3-oxoacyl-[acyl-carrier protein] reductase beta subunit: CBR4.
15. (3R)-3-Hydroxydecanoyl-[acyl-carrier protein] <=> trans-Dec-2-enoyl-[acp]. (3R)-3-Hydroxydecanoyl-[acyl-carrier protein] <=> trans-Dec-2-enoyl-[acp] + H2O (R04535, EC 2.3.1.85, 4.2.1.-). Catalysed by fatty acid synthase, animal type: FASN; 3-hydroxyacyl-thioester dehydratase, animal type: 104070237.
16. trans-Dec-2-enoyl-[acp] <=> Decanoyl-[acp]. Decanoyl-[acp] + NADP+ <=> trans-Dec-2-enoyl-[acp] + NADPH + H+ (R04962, EC 2.3.1.85, 1.3.1.-). Catalysed by fatty acid synthase, animal type: FASN; mitochondrial enoyl-[acyl-carrier protein] reductase / trans-2-enoyl-CoA reductase: MECR.
17. Decanoyl-[acp] + Malonyl-[acyl-carrier protein] <=> 3-Oxododecanoyl-[acp]. Decanoyl-[acp] + Malonyl-[acyl-carrier protein] <=> 3-Oxododecanoyl-[acp] + CO2 + Acyl-carrier protein (R04963, EC 2.3.1.179, 2.3.1.85). Catalysed by fatty acid synthase, animal type: FASN; 3-oxoacyl-[acyl-carrier-protein] synthase II: OXSM.
18. 3-Oxododecanoyl-[acp] <=> (3R)-3-Hydroxydodecanoyl-[acyl-carrier protein]. (3R)-3-Hydroxydodecanoyl-[acyl-carrier protein] + NADP+ <=> 3-Oxododecanoyl-[acp] + NADPH + H+ (R04964, EC 2.3.1.85, 1.1.1.-). Catalysed by fatty acid synthase, animal type: FASN; carbonyl reductase 4 / 3-oxoacyl-[acyl-carrier protein] reductase beta subunit: CBR4.
19. (3R)-3-Hydroxydodecanoyl-[acyl-carrier protein] <=> trans-Dodec-2-enoyl-[acp]. (3R)-3-Hydroxydodecanoyl-[acyl-carrier protein] <=> trans-Dodec-2-enoyl-[acp] + H2O (R04965, EC 2.3.1.85, 4.2.1.-). Catalysed by fatty acid synthase, animal type: FASN; 3-hydroxyacyl-thioester dehydratase, animal type: 104070237.
20. trans-Dodec-2-enoyl-[acp] <=> Dodecanoyl-[acyl-carrier protein]. Dodecanoyl-[acyl-carrier protein] + NADP+ <=> trans-Dodec-2-enoyl-[acp] + NADPH + H+ (R04725, EC 2.3.1.85, 1.3.1.-). Catalysed by fatty acid synthase, animal type: FASN; mitochondrial enoyl-[acyl-carrier protein] reductase / trans-2-enoyl-CoA reductase: MECR.
21. Dodecanoyl-[acyl-carrier protein] + Malonyl-[acyl-carrier protein] <=> 3-Oxotetradecanoyl-[acp]. Dodecanoyl-[acyl-carrier protein] + Malonyl-[acyl-carrier protein] <=> 3-Oxotetradecanoyl-[acp] + CO2 + Acyl-carrier protein (R04726, EC 2.3.1.179, 2.3.1.85). Catalysed by fatty acid synthase, animal type: FASN; 3-oxoacyl-[acyl-carrier-protein] synthase II: OXSM.
22. 3-Oxotetradecanoyl-[acp] <=> (3R)-3-Hydroxytetradecanoyl-[acyl-carrier protein]. (3R)-3-Hydroxytetradecanoyl-[acyl-carrier protein] + NADP+ <=> 3-Oxotetradecanoyl-[acp] + NADPH + H+ (R04566, EC 2.3.1.85, 1.1.1.-). Catalysed by fatty acid synthase, animal type: FASN; carbonyl reductase 4 / 3-oxoacyl-[acyl-carrier protein] reductase beta subunit: CBR4.
23. (3R)-3-Hydroxytetradecanoyl-[acyl-carrier protein] <=> trans-Tetradec-2-enoyl-[acp]. (3R)-3-Hydroxytetradecanoyl-[acyl-carrier protein] <=> trans-Tetradec-2-enoyl-[acp] + H2O (R04568, EC 2.3.1.85, 4.2.1.-). Catalysed by fatty acid synthase, animal type: FASN; 3-hydroxyacyl-thioester dehydratase, animal type: 104070237.
24. trans-Tetradec-2-enoyl-[acp] <=> Tetradecanoyl-[acp]. Tetradecanoyl-[acp] + NADP+ <=> trans-Tetradec-2-enoyl-[acp] + NADPH + H+ (R04967, EC 2.3.1.85, 1.3.1.-). Catalysed by fatty acid synthase, animal type: FASN; mitochondrial enoyl-[acyl-carrier protein] reductase / trans-2-enoyl-CoA reductase: MECR.
25. Tetradecanoyl-[acp] + Malonyl-[acyl-carrier protein] <=> 3-Oxohexadecanoyl-[acp]. Tetradecanoyl-[acp] + Malonyl-[acyl-carrier protein] <=> 3-Oxohexadecanoyl-[acp] + CO2 + Acyl-carrier protein (R04968, EC 2.3.1.179, 2.3.1.85). Catalysed by fatty acid synthase, animal type: FASN; 3-oxoacyl-[acyl-carrier-protein] synthase II: OXSM.
26. 3-Oxohexadecanoyl-[acp] <=> (3R)-3-Hydroxypalmitoyl-[acyl-carrier protein]. (3R)-3-Hydroxypalmitoyl-[acyl-carrier protein] + NADP+ <=> 3-Oxohexadecanoyl-[acp] + NADPH + H+ (R04543, EC 2.3.1.85, 1.1.1.-). Catalysed by fatty acid synthase, animal type: FASN; carbonyl reductase 4 / 3-oxoacyl-[acyl-carrier protein] reductase beta subunit: CBR4.
27. (3R)-3-Hydroxypalmitoyl-[acyl-carrier protein] <=> trans-Hexadec-2-enoyl-[acp]. (3R)-3-Hydroxypalmitoyl-[acyl-carrier protein] <=> trans-Hexadec-2-enoyl-[acp] + H2O (R04544, EC 2.3.1.85, 4.2.1.-). Catalysed by fatty acid synthase, animal type: FASN; 3-hydroxyacyl-thioester dehydratase, animal type: 104070237.
28. trans-Hexadec-2-enoyl-[acp] <=> Hexadecanoyl-[acp]. Hexadecanoyl-[acp] + NADP+ <=> trans-Hexadec-2-enoyl-[acp] + NADPH + H+ (R04970, EC 2.3.1.85, 1.3.1.-). Catalysed by fatty acid synthase, animal type: FASN; mitochondrial enoyl-[acyl-carrier protein] reductase / trans-2-enoyl-CoA reductase: MECR.

Reaction sequence 2
1. Palmitoyl-CoA <=> trans-Hexadec-2-enoyl-CoA. Palmitoyl-CoA + FAD <=> trans-Hexadec-2-enoyl-CoA + FADH2 (R01279, EC 1.3.3.6, 1.3.8.7, 1.3.8.8). Catalysed by acyl-CoA oxidase: 104072446, ACOX3 (104073722); acyl-CoA dehydrogenase: 104070617, 104082781; long-chain-acyl-CoA dehydrogenase: ACADL (104077331).
2. trans-Hexadec-2-enoyl-CoA <=> (S)-3-Hydroxyhexadecanoyl-CoA. (S)-3-Hydroxyhexadecanoyl-CoA <=> trans-Hexadec-2-enoyl-CoA + H2O (R04738, EC 4.2.1.17). Catalysed by enoyl-CoA hydratase / 3-hydroxyacyl-CoA dehydrogenase / 3,2-trans-enoyl-CoA isomerase: EHHADH (104075194); enoyl-CoA hydratase / long-chain 3-hydroxyacyl-CoA dehydrogenase: HADHA (104075821).
3. (S)-3-Hydroxyhexadecanoyl-CoA <=> 3-Oxopalmitoyl-CoA. (S)-3-Hydroxyhexadecanoyl-CoA + NAD+ <=> 3-Oxopalmitoyl-CoA + NADH + H+ (R04737, EC 1.1.1.211, 1.1.1.35). Catalysed by 3-hydroxyacyl-CoA dehydrogenase: HADH (104078381); enoyl-CoA hydratase / 3-hydroxyacyl-CoA dehydrogenase / 3,2-trans-enoyl-CoA isomerase: EHHADH; enoyl-CoA hydratase / long-chain 3-hydroxyacyl-CoA dehydrogenase: HADHA.
4. 3-Oxopalmitoyl-CoA <=> Tetradecanoyl-CoA + Acetyl-CoA. Tetradecanoyl-CoA + Acetyl-CoA <=> CoA + 3-Oxopalmitoyl-CoA (R03991, EC 2.3.1.16). Catalysed by acetyl-CoA acyltransferase 2: ACAA2 (104070464); acetyl-CoA acyltransferase: HADHB (104070061); acetyl-CoA acyltransferase 1: ACAA1 (104080335).
5. Tetradecanoyl-CoA <=> trans-Tetradec-2-enoyl-CoA. Tetradecanoyl-CoA + FAD <=> trans-Tetradec-2-enoyl-CoA + FADH2 (R03990, EC 1.3.3.6, 1.3.8.7, 1.3.8.8). Catalysed by acyl-CoA oxidase: 104072446, ACOX3; acyl-CoA dehydrogenase: 104070617, 104082781; long-chain-acyl-CoA dehydrogenase: ACADL.
6. trans-Tetradec-2-enoyl-CoA <=> (S)-3-Hydroxytetradecanoyl-CoA. (S)-3-Hydroxytetradecanoyl-CoA <=> trans-Tetradec-2-enoyl-CoA + H2O (R04740, EC 4.2.1.17). Catalysed by enoyl-CoA hydratase / 3-hydroxyacyl-CoA dehydrogenase / 3,2-trans-enoyl-CoA isomerase: EHHADH; enoyl-CoA hydratase / long-chain 3-hydroxyacyl-CoA dehydrogenase: HADHA.
7. (S)-3-Hydroxytetradecanoyl-CoA <=> 3-Oxotetradecanoyl-CoA. (S)-3-Hydroxytetradecanoyl-CoA + NAD+ <=> 3-Oxotetradecanoyl-CoA + NADH (R04739, EC 1.1.1.211, 1.1.1.35). Catalysed by 3-hydroxyacyl-CoA dehydrogenase: HADH; enoyl-CoA hydratase / 3-hydroxyacyl-CoA dehydrogenase / 3,2-trans-enoyl-CoA isomerase: EHHADH; enoyl-CoA hydratase / long-chain 3-hydroxyacyl-CoA dehydrogenase: HADHA.
8. 3-Oxotetradecanoyl-CoA <=> Lauroyl-CoA + Acetyl-CoA. Lauroyl-CoA + Acetyl-CoA <=> CoA + 3-Oxotetradecanoyl-CoA (R03858, EC 2.3.1.16). Catalysed by acetyl-CoA acyltransferase 2: ACAA2; acetyl-CoA acyltransferase: HADHB; acetyl-CoA acyltransferase 1: ACAA1.
9. Lauroyl-CoA <=> 2-trans-Dodecenoyl-CoA. Lauroyl-CoA + FAD <=> 2-trans-Dodecenoyl-CoA + FADH2 (R03857, EC 1.3.3.6, 1.3.8.7, 1.3.8.8). Catalysed by acyl-CoA oxidase: 104072446, ACOX3; acyl-CoA dehydrogenase: 104070617, 104082781; long-chain-acyl-CoA dehydrogenase: ACADL.
10. 2-trans-Dodecenoyl-CoA <=> (S)-3-Hydroxydodecanoyl-CoA. (S)-3-Hydroxydodecanoyl-CoA <=> 2-trans-Dodecenoyl-CoA + H2O (R04170, EC 4.2.1.17). Catalysed by enoyl-CoA hydratase / 3-hydroxyacyl-CoA dehydrogenase / 3,2-trans-enoyl-CoA isomerase: EHHADH; enoyl-CoA hydratase / long-chain 3-hydroxyacyl-CoA dehydrogenase: HADHA.
11. (S)-3-Hydroxydodecanoyl-CoA <=> 3-Oxododecanoyl-CoA. (S)-3-Hydroxydodecanoyl-CoA + NAD+ <=> 3-Oxododecanoyl-CoA + NADH + H+ (R04741, EC 1.1.1.211, 1.1.1.35). Catalysed by 3-hydroxyacyl-CoA dehydrogenase: HADH; enoyl-CoA hydratase / 3-hydroxyacyl-CoA dehydrogenase / 3,2-trans-enoyl-CoA isomerase: EHHADH; enoyl-CoA hydratase / long-chain 3-hydroxyacyl-CoA dehydrogenase: HADHA.
12. 3-Oxododecanoyl-CoA <=> Decanoyl-CoA + Acetyl-CoA. Decanoyl-CoA + Acetyl-CoA <=> CoA + 3-Oxododecanoyl-CoA (R04742, EC 2.3.1.16). Catalysed by acetyl-CoA acyltransferase 2: ACAA2; acetyl-CoA acyltransferase: HADHB; acetyl-CoA acyltransferase 1: ACAA1.
13. Decanoyl-CoA <=> trans-Dec-2-enoyl-CoA. Decanoyl-CoA + FAD <=> trans-Dec-2-enoyl-CoA + FADH2 (R04754, EC 1.3.3.6, 1.3.8.7, 1.3.8.8). Catalysed by acyl-CoA oxidase: 104072446, ACOX3; acyl-CoA dehydrogenase: 104070617, 104082781; long-chain-acyl-CoA dehydrogenase: ACADL.
14. trans-Dec-2-enoyl-CoA <=> (S)-Hydroxydecanoyl-CoA. (S)-Hydroxydecanoyl-CoA <=> trans-Dec-2-enoyl-CoA + H2O (R04744, EC 4.2.1.17). Catalysed by enoyl-CoA hydratase / 3-hydroxyacyl-CoA dehydrogenase / 3,2-trans-enoyl-CoA isomerase: EHHADH; enoyl-CoA hydratase / long-chain 3-hydroxyacyl-CoA dehydrogenase: HADHA.
15. (S)-Hydroxydecanoyl-CoA <=> 3-Oxodecanoyl-CoA. (S)-Hydroxydecanoyl-CoA + NAD+ <=> 3-Oxodecanoyl-CoA + NADH + H+ (R04743, EC 1.1.1.211, 1.1.1.35). Catalysed by 3-hydroxyacyl-CoA dehydrogenase: HADH; enoyl-CoA hydratase / 3-hydroxyacyl-CoA dehydrogenase / 3,2-trans-enoyl-CoA isomerase: EHHADH; enoyl-CoA hydratase / long-chain 3-hydroxyacyl-CoA dehydrogenase: HADHA.
16. 3-Oxodecanoyl-CoA <=> Octanoyl-CoA + Acetyl-CoA. Octanoyl-CoA + Acetyl-CoA <=> CoA + 3-Oxodecanoyl-CoA (R03778, EC 2.3.1.16). Catalysed by acetyl-CoA acyltransferase 2: ACAA2; acetyl-CoA acyltransferase: HADHB; acetyl-CoA acyltransferase 1: ACAA1.
17. Octanoyl-CoA <=> trans-Oct-2-enoyl-CoA. Octanoyl-CoA + FAD <=> trans-Oct-2-enoyl-CoA + FADH2 (R03777, EC 1.3.3.6, 1.3.8.7, 1.3.8.8). Catalysed by acyl-CoA oxidase: 104072446, ACOX3; acyl-CoA dehydrogenase: 104070617, 104082781; long-chain-acyl-CoA dehydrogenase: ACADL.
18. trans-Oct-2-enoyl-CoA <=> (S)-3-Hydroxyoctanoyl-CoA. (S)-3-Hydroxyoctanoyl-CoA <=> trans-Oct-2-enoyl-CoA + H2O (R04746, EC 4.2.1.17). Catalysed by enoyl-CoA hydratase / 3-hydroxyacyl-CoA dehydrogenase / 3,2-trans-enoyl-CoA isomerase: EHHADH; enoyl-CoA hydratase / long-chain 3-hydroxyacyl-CoA dehydrogenase: HADHA.
19. (S)-3-Hydroxyoctanoyl-CoA <=> 3-Oxooctanoyl-CoA. (S)-3-Hydroxyoctanoyl-CoA + NAD+ <=> 3-Oxooctanoyl-CoA + NADH + H+ (R04745, EC 1.1.1.211, 1.1.1.35). Catalysed by 3-hydroxyacyl-CoA dehydrogenase: HADH; enoyl-CoA hydratase / 3-hydroxyacyl-CoA dehydrogenase / 3,2-trans-enoyl-CoA isomerase: EHHADH; enoyl-CoA hydratase / long-chain 3-hydroxyacyl-CoA dehydrogenase: HADHA.
20. 3-Oxooctanoyl-CoA <=> Hexanoyl-CoA + Acetyl-CoA. Hexanoyl-CoA + Acetyl-CoA <=> CoA + 3-Oxooctanoyl-CoA (R04747, EC 2.3.1.16). Catalysed by acetyl-CoA acyltransferase 2: ACAA2; acetyl-CoA acyltransferase: HADHB; acetyl-CoA acyltransferase 1: ACAA1.
21. Hexanoyl-CoA <=> trans-Hex-2-enoyl-CoA. Hexanoyl-CoA + FAD <=> trans-Hex-2-enoyl-CoA + FADH2 (R04751, EC 1.3.3.6, 1.3.8.1, 1.3.8.5, 1.3.8.7, 1.3.8.8). Catalysed by acyl-CoA oxidase: 104072446, ACOX3; butyryl-CoA dehydrogenase: ACADS (104070145); acyl-CoA dehydrogenase: 104070617, 104082781; long-chain-acyl-CoA dehydrogenase: ACADL; short-chain 2-methylacyl-CoA dehydrogenase: ACADSB (104070337).
22. trans-Hex-2-enoyl-CoA <=> (S)-Hydroxyhexanoyl-CoA. (S)-Hydroxyhexanoyl-CoA <=> trans-Hex-2-enoyl-CoA + H2O (R04749, EC 4.2.1.17). Catalysed by enoyl-CoA hydratase / 3-hydroxyacyl-CoA dehydrogenase / 3,2-trans-enoyl-CoA isomerase: EHHADH; enoyl-CoA hydratase / long-chain 3-hydroxyacyl-CoA dehydrogenase: HADHA.
23. (S)-Hydroxyhexanoyl-CoA <=> 3-Oxohexanoyl-CoA. (S)-Hydroxyhexanoyl-CoA + NAD+ <=> 3-Oxohexanoyl-CoA + NADH + H+ (R04748, EC 1.1.1.211, 1.1.1.35). Catalysed by 3-hydroxyacyl-CoA dehydrogenase: HADH; enoyl-CoA hydratase / 3-hydroxyacyl-CoA dehydrogenase / 3,2-trans-enoyl-CoA isomerase: EHHADH; enoyl-CoA hydratase / long-chain 3-hydroxyacyl-CoA dehydrogenase: HADHA.
24. 3-Oxohexanoyl-CoA <=> Butanoyl-CoA + Acetyl-CoA. Acetyl-CoA + Butanoyl-CoA <=> CoA + 3-Oxohexanoyl-CoA (R01177, EC 2.3.1.16, 2.3.1.9). Catalysed by acetyl-CoA C-acetyltransferase: ACAT2 (104070060), ACAT1 (104078383); acetyl-CoA acyltransferase 2: ACAA2; acetyl-CoA acyltransferase: HADHB; acetyl-CoA acyltransferase 1: ACAA1.
25. Butanoyl-CoA <=> Crotonoyl-CoA. Butanoyl-CoA + FAD <=> FADH2 + Crotonoyl-CoA (R01175, EC 1.3.3.6, 1.3.8.1, 1.3.8.7). Catalysed by acyl-CoA oxidase: 104072446, ACOX3; butyryl-CoA dehydrogenase: ACADS; acyl-CoA dehydrogenase: 104070617, 104082781; short-chain 2-methylacyl-CoA dehydrogenase: ACADSB.
26. Crotonoyl-CoA <=> (S)-3-Hydroxybutanoyl-CoA. (S)-3-Hydroxybutanoyl-CoA <=> Crotonoyl-CoA + H2O (R03026, EC 4.2.1.17). Catalysed by enoyl-CoA hydratase / 3-hydroxyacyl-CoA dehydrogenase / 3,2-trans-enoyl-CoA isomerase: EHHADH; enoyl-CoA hydratase / long-chain 3-hydroxyacyl-CoA dehydrogenase: HADHA.
27. (S)-3-Hydroxybutanoyl-CoA <=> Acetoacetyl-CoA. (S)-3-Hydroxybutanoyl-CoA + NAD+ <=> Acetoacetyl-CoA + NADH + H+ (R01975, EC 1.1.1.35). Catalysed by 3-hydroxyacyl-CoA dehydrogenase: HADH; enoyl-CoA hydratase / 3-hydroxyacyl-CoA dehydrogenase / 3,2-trans-enoyl-CoA isomerase: EHHADH.
28. Acetoacetyl-CoA <=> Acetyl-CoA. 2 Acetyl-CoA <=> CoA + Acetoacetyl-CoA (R00238, EC 2.3.1.16, 2.3.1.9). Catalysed by acetyl-CoA C-acetyltransferase: ACAT2, ACAT1; acetyl-CoA acyltransferase 2: ACAA2; acetyl-CoA acyltransferase: HADHB; acetyl-CoA acyltransferase 1: ACAA1.

Reaction sequence 3
1. Acyl-CoA + Acetyl-CoA => 3-Oxoacyl-CoA. Acyl-CoA + Acetyl-CoA <=> CoA + 3-Oxoacyl-CoA (R00391, EC 2.3.1.16). Catalysed by acetyl-CoA acyltransferase 2: ACAA2; acetyl-CoA acyltransferase: HADHB.
2. 3-Oxoacyl-CoA => (3S)-3-Hydroxyacyl-CoA. (3S)-3-Hydroxyacyl-CoA + NAD+ <=> 3-Oxoacyl-CoA + NADH + H+ (R01778, EC 1.1.1.211, 1.1.1.35). Catalysed by 3-hydroxyacyl-CoA dehydrogenase: HADH; enoyl-CoA hydratase / long-chain 3-hydroxyacyl-CoA dehydrogenase: HADHA.
3. (3S)-3-Hydroxyacyl-CoA => trans-2,3-Dehydroacyl-CoA. (3S)-3-Hydroxyacyl-CoA <=> trans-2,3-Dehydroacyl-CoA + H2O (R02685, EC 4.2.1.17). Catalysed by enoyl-CoA hydratase / long-chain 3-hydroxyacyl-CoA dehydrogenase: HADHA.
4. trans-2,3-Dehydroacyl-CoA => Acyl-CoA. Acyl-CoA + NADP+ <=> trans-2,3-Dehydroacyl-CoA + NADPH + H+ (R07162, EC 1.3.1.38). Catalysed by mitochondrial enoyl-[acyl-carrier protein] reductase / trans-2-enoyl-CoA reductase: MECR.
5. From the substrate of step 1: Butanoyl-CoA + Acetyl-CoA <=> 3-Oxohexanoyl-CoA. Reaction R01177 (ACAT2, ACAT1, ACAA2, HADHB, ACAA1), as in step 24 of reaction sequence 2.
6. 3-Oxohexanoyl-CoA <=> (S)-Hydroxyhexanoyl-CoA. Reaction R04748 (HADH, EHHADH, HADHA), as in step 23 of reaction sequence 2.
7. (S)-Hydroxyhexanoyl-CoA <=> trans-Hex-2-enoyl-CoA. Reaction R04749 (EHHADH, HADHA), as in step 22 of reaction sequence 2.
8. trans-Hex-2-enoyl-CoA <=> Hexanoyl-CoA. trans-Hex-2-enoyl-CoA + NADPH + H+ <=> Hexanoyl-CoA + NADP+ (R06985, EC 1.3.1.38). Catalysed by mitochondrial enoyl-[acyl-carrier protein] reductase / trans-2-enoyl-CoA reductase: MECR.
9. Hexanoyl-CoA + Acetyl-CoA <=> 3-Oxooctanoyl-CoA. Reaction R04747 (ACAA2, HADHB, ACAA1), as in step 20 of reaction sequence 2.
10. 3-Oxooctanoyl-CoA <=> (S)-3-Hydroxyoctanoyl-CoA. Reaction R04745 (HADH, EHHADH, HADHA), as in step 19 of reaction sequence 2.
11. (S)-3-Hydroxyoctanoyl-CoA <=> trans-Oct-2-enoyl-CoA. Reaction R04746 (EHHADH, HADHA), as in step 18 of reaction sequence 2.
12. trans-Oct-2-enoyl-CoA <=> Octanoyl-CoA. Octanoyl-CoA + NADP+ <=> trans-Oct-2-enoyl-CoA + NADPH + H+ (R03776, EC 1.3.1.38). Catalysed by mitochondrial enoyl-[acyl-carrier protein] reductase / trans-2-enoyl-CoA reductase: MECR.
13. Octanoyl-CoA + Acetyl-CoA <=> 3-Oxodecanoyl-CoA. Reaction R03778 (ACAA2, HADHB, ACAA1), as in step 16 of reaction sequence 2.
14. 3-Oxodecanoyl-CoA <=> (S)-Hydroxydecanoyl-CoA. Reaction R04743 (HADH, EHHADH, HADHA), as in step 15 of reaction sequence 2.
15. (S)-Hydroxydecanoyl-CoA <=> trans-Dec-2-enoyl-CoA. Reaction R04744 (EHHADH, HADHA), as in step 14 of reaction sequence 2.
16. trans-Dec-2-enoyl-CoA <=> Decanoyl-CoA. Decanoyl-CoA + NADP+ <=> trans-Dec-2-enoyl-CoA + NADPH + H+ (R04753, EC 1.3.1.38). Catalysed by mitochondrial enoyl-[acyl-carrier protein] reductase / trans-2-enoyl-CoA reductase: MECR.
17. Decanoyl-CoA + Acetyl-CoA <=> 3-Oxododecanoyl-CoA. Reaction R04742 (ACAA2, HADHB, ACAA1), as in step 12 of reaction sequence 2.
18. 3-Oxododecanoyl-CoA <=> (S)-3-Hydroxydodecanoyl-CoA. Reaction R04741 (HADH, EHHADH, HADHA), as in step 11 of reaction sequence 2.
19. (S)-3-Hydroxydodecanoyl-CoA <=> 2-trans-Dodecenoyl-CoA. Reaction R04170 (EHHADH, HADHA), as in step 10 of reaction sequence 2.
20. 2-trans-Dodecenoyl-CoA <=> Lauroyl-CoA. Lauroyl-CoA + NADP+ <=> 2-trans-Dodecenoyl-CoA + NADPH + H+ (R03856, EC 1.3.1.38). Catalysed by mitochondrial enoyl-[acyl-carrier protein] reductase / trans-2-enoyl-CoA reductase: MECR.
21. Lauroyl-CoA + Acetyl-CoA <=> 3-Oxotetradecanoyl-CoA. Reaction R03858 (ACAA2, HADHB, ACAA1), as in step 8 of reaction sequence 2.
22. 3-Oxotetradecanoyl-CoA <=> (S)-3-Hydroxytetradecanoyl-CoA. Reaction R04739 (HADH, EHHADH, HADHA), as in step 7 of reaction sequence 2.
23. (S)-3-Hydroxytetradecanoyl-CoA <=> trans-Tetradec-2-enoyl-CoA. Reaction R04740 (EHHADH, HADHA), as in step 6 of reaction sequence 2.
24. trans-Tetradec-2-enoyl-CoA <=> Tetradecanoyl-CoA. Tetradecanoyl-CoA + NADP+ <=> trans-Tetradec-2-enoyl-CoA + NADPH + H+ (R03989, EC 1.3.1.38). Catalysed by mitochondrial enoyl-[acyl-carrier protein] reductase / trans-2-enoyl-CoA reductase: MECR.
25. Tetradecanoyl-CoA + Acetyl-CoA <=> 3-Oxopalmitoyl-CoA. Reaction R03991 (ACAA2, HADHB, ACAA1), as in step 4 of reaction sequence 2.
26. 3-Oxopalmitoyl-CoA <=> (S)-3-Hydroxyhexadecanoyl-CoA. Reaction R04737 (HADH, EHHADH, HADHA), as in step 3 of reaction sequence 2.
27. (S)-3-Hydroxyhexadecanoyl-CoA <=> trans-Hexadec-2-enoyl-CoA. Reaction R04738 (EHHADH, HADHA), as in step 2 of reaction sequence 2.
28. trans-Hexadec-2-enoyl-CoA <=> Palmitoyl-CoA. Palmitoyl-CoA + NADP+ <=> trans-Hexadec-2-enoyl-CoA + NADPH + H+ (R01278, EC 1.3.1.38). Catalysed by mitochondrial enoyl-[acyl-carrier protein] reductase / trans-2-enoyl-CoA reductase: MECR.

Reaction sequence 4
1. beta-D-Glucose 6-phosphate <=> D-Glucono-1,5-lactone 6-phosphate. beta-D-Glucose 6-phosphate + NADP+ <=> D-Glucono-1,5-lactone 6-phosphate + NADPH + H+ (R02736, EC 1.1.1.363, 1.1.1.49). Catalysed by hexose-6-phosphate dehydrogenase: 104074404.
2. D-Glucono-1,5-lactone 6-phosphate <=> 6-Phospho-D-gluconate. D-Glucono-1,5-lactone 6-phosphate + H2O <=> 6-Phospho-D-gluconate (R02035, EC 3.1.1.31). Catalysed by 6-phosphogluconolactonase: PGLS (104075720); hexose-6-phosphate dehydrogenase: 104074404.
3. 6-Phospho-D-gluconate <=> D-Ribulose 5-phosphate. 6-Phospho-D-gluconate + NADP+ <=> D-Ribulose 5-phosphate + CO2 + NADPH + H+ (R01528, EC 1.1.1.44). Catalysed by 6-phosphogluconate dehydrogenase: PGD (104070052). Alternatively: 6-Phospho-D-gluconate + NAD+ <=> D-Ribulose 5-phosphate + CO2 + NADH + H+ (R10221, EC 1.1.1.343). Catalysed by 6-phosphogluconate dehydrogenase: PGD.
4. D-Ribulose 5-phosphate <=> D-Xylulose 5-phosphate (R01529, EC 5.1.3.1). Catalysed by ribulose-phosphate 3-epimerase: 104080076.
5. From the product of step 3: D-Ribulose 5-phosphate <=> D-Ribose 5-phosphate. D-Ribose 5-phosphate <=> D-Ribulose 5-phosphate (R01056, EC 5.3.1.6). Catalysed by ribose 5-phosphate isomerase A: RPIA (104071242).
6. D-Ribose 5-phosphate + D-Xylulose 5-phosphate <=> Sedoheptulose 7-phosphate + D-Glyceraldehyde 3-phosphate. Sedoheptulose 7-phosphate + D-Glyceraldehyde 3-phosphate <=> D-Ribose 5-phosphate + D-Xylulose 5-phosphate (R01641, EC 2.2.1.1). Catalysed by transketolase: 104070453.
7. Sedoheptulose 7-phosphate + D-Glyceraldehyde 3-phosphate <=> D-Erythrose 4-phosphate + D-Fructose 6-phosphate (R08575, EC 2.2.1.2). Catalysed by transaldolase: TALDO1 (104082420).
8. D-Erythrose 4-phosphate + D-Xylulose 5-phosphate <=> D-Fructose 6-phosphate + D-Glyceraldehyde 3-phosphate. D-Fructose 6-phosphate + D-Glyceraldehyde 3-phosphate <=> D-Erythrose 4-phosphate + D-Xylulose 5-phosphate (R01067, EC 2.2.1.1). Catalysed by transketolase: 104070453.
9. D-Fructose 6-phosphate <=> alpha-D-Glucose 6-phosphate. alpha-D-Glucose 6-phosphate <=> D-Fructose 6-phosphate (R13199, EC 5.3.1.9). Catalysed by glucose-6-phosphate isomerase: GPI (104069832).
10. alpha-D-Glucose 6-phosphate <=> beta-D-Glucose 6-phosphate (R02739, EC 5.3.1.9). Catalysed by glucose-6-phosphate isomerase: GPI.

Reaction sequence 5
1. alpha-D-Glucose <=> alpha-D-Glucose 6-phosphate. ATP + alpha-D-Glucose <=> ADP + alpha-D-Glucose 6-phosphate (R01786, EC 2.7.1.1). Catalysed by hexokinase: 104075276, HK1 (104076885), 104078584, HKDC1 (104083944). Alternatively: alpha-D-Glucose + ADP <=> alpha-D-Glucose 6-phosphate + AMP (R09085, EC 2.7.1.147). Catalysed by ADP-dependent glucokinase: ADPGK (104070523).
2. alpha-D-Glucose 6-phosphate <=> D-Fructose 6-phosphate. Reaction R13199 (GPI), as in step 9 of reaction sequence 4.
3. D-Fructose 6-phosphate <=> D-Fructose 1,6-bisphosphate. ATP + D-Fructose 6-phosphate <=> ADP + D-Fructose 1,6-bisphosphate (R00756, EC 2.7.1.11). Catalysed by 6-phosphofructokinase 1: PFKP (104080018).
4. D-Fructose 1,6-bisphosphate <=> Glycerone phosphate + D-Glyceraldehyde 3-phosphate (R01068, EC 4.1.2.13). Catalysed by fructose-bisphosphate aldolase, class I: ALDOB (104071219), ALDOC (104078966).
5. Glycerone phosphate <=> D-Glyceraldehyde 3-phosphate. D-Glyceraldehyde 3-phosphate <=> Glycerone phosphate (R01015, EC 5.3.1.1). Catalysed by triosephosphate isomerase (TIM): TPI1 (104070856).
6. D-Glyceraldehyde 3-phosphate <=> 3-Phospho-D-glyceroyl phosphate. D-Glyceraldehyde 3-phosphate + Orthophosphate + NAD+ <=> 3-Phospho-D-glyceroyl phosphate + NADH + H+ (R01061, EC 1.2.1.12). Catalysed by glyceraldehyde 3-phosphate dehydrogenase (phosphorylating): GAPDH (104083629).
7. 3-Phospho-D-glyceroyl phosphate <=> 3-Phospho-D-glycerate. ATP + 3-Phospho-D-glycerate <=> ADP + 3-Phospho-D-glyceroyl phosphate (R01512, EC 2.7.2.3). Catalysed by phosphoglycerate kinase: 104076601.
8. 3-Phospho-D-glycerate <=> 2-Phospho-D-glycerate. 2-Phospho-D-glycerate <=> 3-Phospho-D-glycerate (R01518, EC 5.4.2.11). Catalysed by 2,3-bisphosphoglycerate-dependent phosphoglycerate mutase: PGAM1 (104077893); bisphosphoglycerate/phosphoglycerate mutase: BPGM (104072180).
9. 2-Phospho-D-glycerate <=> Phosphoenolpyruvate. 2-Phospho-D-glycerate <=> Phosphoenolpyruvate + H2O (R00658, EC 4.2.1.11). Catalysed by enolase 1/2/3: 104070614, 104075519; enolase 4: ENO4 (104079984).
10. Phosphoenolpyruvate <=> Pyruvate. ATP + Pyruvate <=> ADP + Phosphoenolpyruvate (R00200, EC 2.7.1.40). Catalysed by pyruvate kinase: 104076049.

Reaction sequence 6
1. Oxaloacetate <=> Phosphoenolpyruvate. GTP + Oxaloacetate <=> GDP + Phosphoenolpyruvate + CO2 (R00431, EC 4.1.1.32). Catalysed by phosphoenolpyruvate carboxykinase (GTP): PCK1 (104078783). Alternatively: ITP + Oxaloacetate <=> IDP + Phosphoenolpyruvate + CO2 (R00726, EC 4.1.1.32). Catalysed by phosphoenolpyruvate carboxykinase (GTP): PCK1.
2. Phosphoenolpyruvate <=> 2-Phospho-D-glycerate. Reaction R00658 (104070614, 104075519, ENO4), as in step 9 of reaction sequence 5.
3. 2-Phospho-D-glycerate <=> 3-Phospho-D-glycerate. Reaction R01518 (PGAM1, BPGM), as in step 8 of reaction sequence 5.
4. 3-Phospho-D-glycerate <=> 3-Phospho-D-glyceroyl phosphate. Reaction R01512 (104076601), as in step 7 of reaction sequence 5.
5. 3-Phospho-D-glyceroyl phosphate <=> D-Glyceraldehyde 3-phosphate. Reaction R01061 (GAPDH), as in step 6 of reaction sequence 5.
6. D-Glyceraldehyde 3-phosphate <=> Glycerone phosphate. Reaction R01015 (TPI1), as in step 5 of reaction sequence 5.
7. Glycerone phosphate + D-Glyceraldehyde 3-phosphate <=> D-Fructose 1,6-bisphosphate. Reaction R01068 (ALDOB, ALDOC), as in step 4 of reaction sequence 5.
8. D-Fructose 1,6-bisphosphate <=> D-Fructose 6-phosphate. D-Fructose 1,6-bisphosphate + H2O <=> D-Fructose 6-phosphate + Orthophosphate (R00762, EC 3.1.3.11). Catalysed by fructose-1,6-bisphosphatase I: FBP2 (104078654), 104078656.

Reaction sequence 7
1. AMP <=> IMP. AMP + H2O <=> IMP + Ammonia (R00181, EC 3.5.4.6). Catalysed by AMP deaminase: AMPD3 (104069328), AMPD1 (104070005).
2. IMP <=> Inosine. IMP + H2O <=> Inosine + Orthophosphate (R01126, EC 3.1.3.5). Catalysed by 5'-nucleotidase: NT5C1A (104070840), 104076257, 104077349, NT5C2 (104077415), 104079906, NT5C (104083267); 5'-nucleotidase: NT5E (104082291).
3. From the substrate of step 1: AMP <=> Adenosine. AMP + H2O <=> Adenosine + Orthophosphate (R00183, EC 3.1.3.5). Catalysed by 5'-nucleotidase: NT5C1A, 104076257, 104077349, NT5C2, 104079906, NT5C; 5'-nucleotidase: NT5E.
4. Adenosine <=> Inosine. Adenosine + H2O <=> Inosine + Ammonia (R01560, EC 3.5.4.4). Catalysed by adenosine deaminase: ADA (104079740); purine-nucleoside/S-methyl-5'-thioadenosine phosphorylase / adenosine deaminase: LACC1 (104069326); adenosine deaminase CECR1: ADA2 (104071210), 104077808.
5. Inosine <=> Hypoxanthine. Inosine + Orthophosphate <=> Hypoxanthine + alpha-D-Ribose 1-phosphate (R01863, EC 2.4.2.1). Catalysed by purine-nucleoside phosphorylase: PNP (104069543); purine-nucleoside/S-methyl-5'-thioadenosine phosphorylase / adenosine deaminase: LACC1.
6. Hypoxanthine <=> Xanthine. Hypoxanthine + NAD+ + H2O <=> Xanthine + NADH + H+ (R01768, EC 1.17.1.4). Catalysed by xanthine dehydrogenase/oxidase: XDH (104078855). Alternatively: Hypoxanthine + Oxygen + H2O <=> Xanthine + Hydrogen peroxide (R01769, EC 1.17.3.2). Catalysed by xanthine dehydrogenase/oxidase: XDH.
7. Xanthine <=> Urate. Xanthine + NAD+ + H2O <=> Urate + NADH + H+ (R02103, EC 1.17.1.4). Catalysed by xanthine dehydrogenase/oxidase: XDH. Alternatively: Xanthine + H2O + Oxygen <=> Urate + Hydrogen peroxide (R02107, EC 1.17.3.2). Catalysed by xanthine dehydrogenase/oxidase: XDH.

Reaction sequence 8
1. ADP <=> dADP. dADP + Thioredoxin disulfide + H2O <=> Thioredoxin + ADP (R02017, EC 1.17.4.1). Catalysed by ribonucleoside-diphosphate reductase subunit M1: RRM1 (104079158); ribonucleoside-diphosphate reductase subunit M2: 104070504, RRM2B (104072565).

Name of this pathway: Metabolic pathways - Fulmarus glacialis (Northern fulmar)
KEGG pathway fga01100
Class: Pathway map
